One subsystem of HOP92 (SysBioChalmers/EnzymeConstrained_humanModels), a genome-scale metabolic model of Homo sapiens: 17 reactions and 13 genes.

- (13Z)-eicosenoyl-CoA + FAD → FADH2 + trans,cis-2,13-eicosadienoyl-CoA in the mitochondria. Medium-Chain Acyl Coenzyme A Dehydrogenase (EC 1.3.8.7, 1.3.8.8, 1.3.8.9, 1.3.99.-), encoded by ACADVL or ACADM or ACAD9.
- H2O + trans,cis-2,13-eicosadienoyl-CoA → 3(S)-hydroxy-13-cis-eicosenoyl-CoA in the mitochondria. Enoyl Coenzyme A Hydratase (EC 4.2.1.17), encoded by HADHA and EHHADH and ECHS1.
- 3(S)-hydroxy-13-cis-eicosenoyl-CoA + NAD+ → 3-oxo-13-cis-eicosenoyl-CoA + H+ + NADH in the mitochondria. 3-Hydroxyacyl Coenzyme A Dehydrogenase (EC 1.1.1.35, 1.1.1.211), encoded by HSD17B10 and HADHA and HADH.
- 3-oxo-13-cis-eicosenoyl-CoA + CoA → acetyl-CoA + cis-vaccenoyl-CoA in the mitochondria. Acetyl Coenzyme A C-Acyltransferase (EC 2.3.1.16, 1.1.1.211), encoded by HADHA and HADHB and ACAA2.
- cis-vaccenoyl-CoA + FAD → FADH2 + trans,cis-octadeca-2,11-dienoyl-CoA in the mitochondria. Medium-Chain Acyl Coenzyme A Dehydrogenase (EC 1.3.8.7, 1.3.8.8, 1.3.8.9, 1.3.99.-), encoded by ACADVL or ACADM or ACAD9.
- H2O + trans,cis-octadeca-2,11-dienoyl-CoA → (S)-3-hydroxy-11-cis-octadecenoyl-CoA in the mitochondria. Enoyl Coenzyme A Hydratase (EC 4.2.1.17), encoded by HADHA and EHHADH and ECHS1.
- (S)-3-hydroxy-11-cis-octadecenoyl-CoA + NAD+ → 3-oxo-11-cis-octadecenoyl-CoA + H+ + NADH in the mitochondria. 3-Hydroxyacyl Coenzyme A Dehydrogenase (EC 1.1.1.35, 1.1.1.211), encoded by HSD17B10 and HADHA and HADH.
- 3-oxo-11-cis-octadecenoyl-CoA + CoA → acetyl-CoA + palmitoleoyl-CoA in the mitochondria. Acetyl Coenzyme A C-Acyltransferase (EC 2.3.1.16, 1.1.1.211), encoded by HADHA and HADHB and ACAA2.
- FAD + palmitoleoyl-CoA → FADH2 + trans,cis-hexadeca-2,9-dienoyl-CoA in the mitochondria. HMR_3250 (EC 1.3.8.7, 1.3.8.8, 1.3.8.9, 1.3.99.-), encoded by ACADVL or ACADM or ACAD9. PMID 1047780, 8973539, 11135616.
- H2O + trans,cis-hexadeca-2,9-dienoyl-CoA → (S)-3-hydroxypalmitoleoyl-CoA in the mitochondria. HMR_3252 (EC 4.2.1.17), encoded by HADHA and EHHADH and ECHS1. PMID 9920399, 10407780, 9568246, 7923814.
- (S)-3-hydroxypalmitoleoyl-CoA + NAD+ → 3-oxopalmitoleoyl-CoA + H+ + NADH in the mitochondria. HMR_3254 (EC 1.1.1.35, 1.1.1.211), encoded by HSD17B10 and HADHA and HADH. PMID 7923814, 8319713, 11427448, 9920399.
- 3-oxopalmitoleoyl-CoA + CoA → (7Z)-tetradecenoyl-CoA + acetyl-CoA in the mitochondria. HMR_3256 (EC 2.3.1.16, 1.1.1.211), encoded by HADHA and HADHB and ACAA2. PMID 7923814, 9920399, 9568246.
- (7Z)-tetradecenoyl-CoA + FAD → FADH2 + trans,cis-myristo-2,7-dienoyl-CoA in the mitochondria. HMR_3258 (EC 1.3.8.7, 1.3.8.8, 1.3.8.9, 1.3.99.-), encoded by ACADVL or ACADM or ACAD9. PMID 1047780, 8973539, 11135616.
- H2O + trans,cis-myristo-2,7-dienoyl-CoA → cis-(3S)-hydroxytetradec-7-enoyl-CoA in the mitochondria. HMR_3260 (EC 4.2.1.17), encoded by HADHA and EHHADH and ECHS1. PMID 9568246, 7923814, 9920399, 10407780.
- cis-(3S)-hydroxytetradec-7-enoyl-CoA + NAD+ → 3-oxomyrist-7-enoyl-CoA + H+ + NADH in the mitochondria. HMR_3262 (EC 1.1.1.35, 1.1.1.211), encoded by HSD17B10 and HADHA and HADH. PMID 8319713, 11427448, 9920399, 7923814.
- 3-oxomyrist-7-enoyl-CoA + CoA → (5Z)-dodecenoyl-CoA + acetyl-CoA in the mitochondria. HMR_3264 (EC 2.3.1.16, 1.1.1.211), encoded by HADHA and HADHB and ACAA2. PMID 9920399, 9568246, 7923814.
- (2E)-dodecenoyl-CoA ⇌ (5Z)-dodecenoyl-CoA in the mitochondria. HMR_3272 (EC 5.3.3.8, 5.3.3.-), encoded by ECH1 or ECI1 or ECI2. PMID 8486162.

Subsystem: Beta oxidation of unsaturated fatty acids (n-7) (mitochondrial)